Transport, Outer Membrane Porin in an organism or community that the file does not name
Subsystem of SRR9205990.asm1 (Gibbons-Lab/2021_microbiome_course_data), a genome-scale metabolic model of an organism or community that the file does not name. It holds 66 reactions and 2 genes.
The model file names no subsystems; reactions are grouped by the subsystem or pathway that their identifiers have in BiGG, VMH, KEGG or MetaCyc, so a group may be only a fragment of its pathway.

1. D Glycerate 2 phosphate transport via diffusion extracellular to periplasm
   D-Glycerate 2-phosphate [extracellular space] ⇌ D-Glycerate 2-phosphate [periplasm]

2. 3AMP transport via diffusion (extracellular to periplasm)
   3 AMP [extracellular space] ⇌ 3 AMP [periplasm]

3. 3CMP transport via diffusion (extracellular to periplasm)
   3 CMP [extracellular space] ⇌ 3 CMP [periplasm]

4. 3GMP transport via diffusion (extracellular to periplasm)
   Guanosine 3 phosphate [extracellular space] ⇌ Guanosine 3 phosphate [periplasm]

5. 3 Phospho D glycerate transport via diffusion extracellular to periplasm
   3-Phospho-D-glycerate [extracellular space] ⇌ 3-Phospho-D-glycerate [periplasm]

6. 3UMP transport via diffusion (extracellular to periplasm)
   3 UMP [extracellular space] ⇌ 3 UMP [periplasm]

7. N-Acetyl-D-glucosamine transport via diffusion (extracellular to periplasm)
   N-Acetyl-D-glucosamine [extracellular space] ⇌ N-Acetyl-D-glucosamine [periplasm]

8. L-alanine transport via diffusion (extracellular to periplasm)
   L-Alanine [extracellular space] ⇌ L-Alanine [periplasm]

9. GlcNAc-anhMurNAc transport via diffusion (extracellular to periplasm)
   N-Acetyl-D-glucosamine(anhydrous)N-Acetylmuramic acid [extracellular space] ⇌ N-Acetyl-D-glucosamine(anhydrous)N-Acetylmuramic acid [periplasm]

10. L-asparagine transport via diffusion (extracellular to periplasm)
   L-Asparagine [extracellular space] ⇌ L-Asparagine [periplasm]

11. Cadmium (Cd+2) transport via diffusion (extracellular to periplasm)
   Cadmium [extracellular space] ⇌ Cadmium [periplasm]

12. Choline transport via diffusion (extracellular to periplasm)
   Choline [extracellular space] ⇌ Choline [periplasm]

13. Cellobiose transport transport via diffusion extracellular to periplasm
   Cellobiose [extracellular space] ⇌ Cellobiose [periplasm]

14. Chloramphenicol transport via diffusion (extracellular to periplasm)
   Chloramphenicol [extracellular space] ⇌ Chloramphenicol [periplasm]

15. CO2 transport via diffusion (extracellular to periplasm)
   CO2 [extracellular space] ⇌ CO2 [periplasm]
   Genes: none (spontaneous)

16. Decanoate transport via diffusion (extracellular to periplasm)
   Decanoate (n-C10:0) [extracellular space] ⇌ Decanoate (n-C10:0) [periplasm]

17. Deoxyguanosine transport via diffusion (extracellular to periplasm)
   Deoxyguanosine [extracellular space] ⇌ Deoxyguanosine [periplasm]

18. Deoxyinosine transport via diffusion (extracellular to periplasm)
   Deoxyinosine [extracellular space] ⇌ Deoxyinosine [periplasm]

19. Doxorubicin transport via diffusion (extracellular to periplasm)
   Doxorubicin [extracellular space] ⇌ Doxorubicin [periplasm]

20. Fructose 6-phosphate transport via diffusion (extracellular to periplasm)
   D-Fructose 6-phosphate [extracellular space] ⇌ D-Fructose 6-phosphate [periplasm]

21. Iron (II) transport via diffusion (extracellular to periplasm)
   Fe2+ [extracellular space] ⇌ Fe2+ [periplasm]
   Genes: k141_44_44

22. D-fructose transport via diffusion (extracellular to periplasm)
   D-Fructose [extracellular space] ⇌ D-Fructose [periplasm]

23. Fusidic acid transport via diffusion (extracellular to periplasm)
   Fusidic acid [extracellular space] ⇌ Fusidic acid [periplasm]

24. Glucose 6-phosphate transport via diffusion (extracellular to periplasm)
   D-Glucose 6-phosphate [extracellular space] ⇌ D-Glucose 6-phosphate [periplasm]

25. Beta D-galactose transport via diffusion (extracellular to periplasm)
   Beta D-Galactose [extracellular space] ⇌ Beta D-Galactose [periplasm]

26. D-galactose transport via diffusion (extracellular to periplasm)
   D-Galactose [extracellular space] ⇌ D-Galactose [periplasm]

27. D-glucosamine 6-phosphate transport via diffusion (extracellular to periplasm)
   D-Glucosamine 6-phosphate [extracellular space] ⇌ D-Glucosamine 6-phosphate [periplasm]

28. D-glucuronat transport via diffusion (extracellular to periplasm)
   D-Glucuronate [extracellular space] ⇌ D-Glucuronate [periplasm]

29. L-glutamine transport via diffusion (extracellular to periplasm)
   L-Glutamine [extracellular space] ⇌ L-Glutamine [periplasm]

30. Glycine betaine transport via diffusion (extracellular to periplasm)
   Glycine betaine [extracellular space] ⇌ Glycine betaine [periplasm]

31. Glycine transport via diffusion (extracellular to periplasm)
   Glycine [extracellular space] ⇌ Glycine [periplasm]

32. Hydrogen peroxide transport via diffusion (external)
   Hydrogen peroxide [extracellular space] ⇌ Hydrogen peroxide [periplasm]
   Genes: none (spontaneous)

33. H2O transport via diffusion (extracellular to periplasm)
   H2O [extracellular space] ⇌ H2O [periplasm]
   Genes: none (spontaneous)

34. Hexanoate transport via diffusion (extracellular to periplasm)
   Hexanoate (n-C6:0) [extracellular space] ⇌ Hexanoate (n-C6:0) [periplasm]

35. L-isoleucine transport via diffusion (extracellular to periplasm)
   L-Isoleucine [extracellular space] ⇌ L-Isoleucine [periplasm]

36. Indole transport via diffusion (extracellular to periplasm)
   Indole [extracellular space] ⇌ Indole [periplasm]

37. L-alanyl-L-glutamate transport via diffusion (extracellular to periplasm)
   L-alanine-L-glutamate [extracellular space] ⇌ L-alanine-L-glutamate [periplasm]

38. L-leucine transport via diffusion (extracellular to periplasm)
   L-Leucine [extracellular space] ⇌ L-Leucine [periplasm]

39. L-lysine transport via diffusion (extracellular to periplasm)
   L-Lysine [extracellular space] ⇌ L-Lysine [periplasm]

40. L-Lyxose transport via diffusion (extracellular to periplasm)
   L-Lyxose [extracellular space] ⇌ L-Lyxose [periplasm]

41. Mannose 6-phosphate transport via diffusion (extracellular to periplasm)
   D-Mannose 6-phosphate [extracellular space] ⇌ D-Mannose 6-phosphate [periplasm]

42. Methanol transport via diffusion (extracellular to periplasm)
   Methanol [extracellular space] ⇌ Methanol [periplasm]
   Genes: none (spontaneous)

43. L-methionine transport via diffusion (extracellular to periplasm)
   L-Methionine [extracellular space] ⇌ L-Methionine [periplasm]

44. Magnesium (Mg+2) transport via diffusion (extracellular to periplasm)
   Magnesium [extracellular space] ⇌ Magnesium [periplasm]

45. Mannitol transport via diffusion (extracellular to periplasm)
   D-Mannitol [extracellular space] ⇌ D-Mannitol [periplasm]

46. Nitrious oxide transport via diffusion (extracellular to periplasm)
   Nitrous oxide [extracellular space] ⇌ Nitrous oxide [periplasm]

47. Ammonia transport via diffusion (extracellular to periplasm)
   Ammonium [extracellular space] ⇌ Ammonium [periplasm]
   Genes: none (spontaneous)

48. Oxygen transport via diffusion (extracellular to periplasm)
   O2 [extracellular space] ⇌ O2 [periplasm]
   Genes: none (spontaneous)

49. Octanoate transport via diffusion (extracellular to periplasm)
   Octanoate (n-C8:0) [extracellular space] ⇌ Octanoate (n-C8:0) [periplasm]

50. Phenethylacetaldehyde transport via diffusion (extracellular to periplasm)
   Phenylacetaldehyde [extracellular space] ⇌ Phenylacetaldehyde [periplasm]

51. Phenethylamine transport via diffusion (extracellular to periplasm)
   Phenethylamine [extracellular space] ⇌ Phenethylamine [periplasm]

52. Phosphoenolpyruvate transport via diffusion extracellular to periplasm
   Phosphoenolpyruvate [extracellular space] ⇌ Phosphoenolpyruvate [periplasm]

53. Phosphonate transport via diffusion (extracellular to periplasm)
   Phosphonate [extracellular space] ⇌ Phosphonate [periplasm]

54. L-Prolinylglycine transport via diffusion (extracellular to periplasm)
   L-Prolinylglycine [extracellular space] ⇌ L-Prolinylglycine [periplasm]

55. Phospho-L-serine transport via diffusion (extracellular to periplasm)
   O-Phospho-L-serine [extracellular space] ⇌ O-Phospho-L-serine [periplasm]

56. Putrescine transport via diffusion (extracellular to periplasm)
   Putrescine [extracellular space] ⇌ Putrescine [periplasm]

57. L-rhamnose transport via diffusion (extracellular to periplasm)
   L-Rhamnose [extracellular space] ⇌ L-Rhamnose [periplasm]

58. Sulfate transport via diffusion (extracellular to periplasm)
   Sulfate [extracellular space] ⇌ Sulfate [periplasm]
   Genes: k141_39_55

59. Spermidine transport via diffusion (extracellular to periplasm)
   Spermidine [extracellular space] ⇌ Spermidine [periplasm]

60. Thymidine transport via diffusion (extracellular to periplasm)
   Thymidine [extracellular space] ⇌ Thymidine [periplasm]

61. Phospho-L-threonine transport via diffusion (extracellular to periplasm)
   L-Threonine O-3-phosphate [extracellular space] ⇌ L-Threonine O-3-phosphate [periplasm]

62. Tetracycline transport via diffusion (extracellular to periplasm)
   Tetracycline [extracellular space] ⇌ Tetracycline [periplasm]

63. UDPglucose transport via diffusion (extracellular to periplasm)
   UDPglucose [extracellular space] ⇌ UDPglucose [periplasm]

64. L-valine transport via diffusion (extracellular to periplasm)
   L-Valine [extracellular space] ⇌ L-Valine [periplasm]

65. Xanthosine transport via diffusion (extracellular to periplasm)
   Xanthosine [extracellular space] ⇌ Xanthosine [periplasm]

66. D-xylose transport via diffusion (extracellular to periplasm)
   D-Xylose [extracellular space] ⇌ D-Xylose [periplasm]